# De Novo Triacylglycerol Biosynthesis TG(16:1(9Z)/15:0/18:4(6Z,9Z,12Z,15Z)) (SMP0154447)

Organism: Bos taurus
Category: Metabolite Pathway / Metabolic
Propagated by homology from SMP0021209

## Summary
A triglyceride (TG, triacylglycerol, TAG, or triacylglyceride) is an ester derived from glycerol and three fatty acids. Triglycerides are the main constituents of body fat in humans and other animals, as well as vegetable fat. They are also present in the blood to enable the bidirectional transference of adipose fat and blood glucose from the liver, and are a major component of human skin oils. (Wikipedia) De novo biosynthesis of triglycerides is also known as the phosphatidic acid pathway, and it is mainly associated with the liver and adipose tissue. All membrane-localized enzymes are coloured dark green in the image. First, dihydroxyacetone phosphate (or glycerone phosphate) from glycolysis is used by the cytosolic enzyme glycerol-3-phosphate dehydrogenase [NAD(+)] to synthesize sn-glycerol 3-phosphate. Second, the mitochondrial outer membrane enzyme glycerol-3-phosphate acyltransferase esterifies an acyl-group to the sn-1 position of sn-glycerol 3-phosphate to form 1-acyl-sn-glycerol 3-phosphate (lysophosphatidic acid or LPA). The next three steps are localized to the endoplasmic reticulum membrane. The enzyme 1-acyl-sn-glycerol-3-phosphate acyltransferase converts LPA into phosphatidic acid (1,2-diacyl-sn-glycerol 3-phosphate) by esterifying an acyl-group to the sn-2 position of the glycerol backbone. Next, magnesium-dependent phosphatidate phosphatase catalyzes the conversion of phosphatidic acid into diacylglycerol. Last, the enzyme diacylglycerol O-acyltransferase synthesizes triacylglycerol from diacylglycerol and a fatty acyl-CoA.

## Reactions among these elements
1. Dihydroxyacetone phosphate + NADH => Glycerol 3-phosphate + NAD; enzyme: Glycerol-3-phosphate dehydrogenase [NAD(+)], cytoplasmic (GPD1)
2. Palmitoleyl-CoA + Glycerol 3-phosphate => Coenzyme A + LysoPA(16:1(9Z)/0:0); enzyme: Glycerol-3-phosphate acyltransferase (GNPAT), glycerol-3-phosphate acyltransferase
3. LysoPA(16:1(9Z)/0:0) + Pentadecanoyl-CoA => Coenzyme A + PA(16:1(9Z)/15:0); enzyme: 1-Acyl-sn-glycerol-3-phosphate acyltransferase
4. PA(16:1(9Z)/15:0) + Water => DG(16:1(9Z)/15:0/0:0) + Phosphate; enzyme: Phosphatidate phosphatase
5. DG(16:1(9Z)/15:0/0:0) + Stearidonoyl-CoA => TG(16:1(9Z)/15:0/18:4(6Z,9Z,12Z,15Z)) + Coenzyme A; enzyme: Diacylglycerol O-acyltransferase

## Proteins
Glycerol-3-phosphate dehydrogenase [NAD(+)], cytoplasmic (GPD1, Q5EA88)

## Metabolites
Coenzyme A; DG(16:1(9Z)/15:0/0:0); Dihydroxyacetone phosphate; Glycerol 3-phosphate; Hydrogen Ion; LysoPA(16:1(9Z)/0:0); NAD; NADH; PA(16:1(9Z)/15:0); Palmitoleyl-CoA; Pentadecanoyl-CoA; Phosphate; Stearidonoyl-CoA; TG(16:1(9Z)/15:0/18:4(6Z,9Z,12Z,15Z)); Water

## References
PMID 16305752, PMID 16276094, PMID 11860120, PMID 19393038, PMID 11827942, PMID 12077321